Exchange and demand reactions in an organism or community that the file does not name
Subsystem of iMF721 4 April 2014 (combogenomics/SyntheticMicrobialLoop), a genome-scale metabolic model of an organism or community that the file does not name. It holds 112 reactions.

Boundary reactions, extracellular, both ways: Mg_Mg; PPi; D-Mannose; Thiamine phosphate; ocdca; L-Serine; Urea; Uridine; Deoxyinosine; Na+_Na; H+; Zn2+; (R)-3-Hydroxybutanoate; Co2+; L-Tyrosine; HYXN; Deoxyadenosine; Thymidine; L-Proline; Deoxycytidine; Choline; Maltose; Ca2+; Vitamin B12r; H2O; O2; D-Glucose; Palmitate; Cu2+; Glycine; Deoxyuridine; Galactose; Cd2+; D-Lactate; Butyrate; Myristic acid; L-Lactate; PAN; CO2; Hg2+; Cbl; Sulfate; K+; Cytidine; L-Glutamate; Amylotriose; Acetoacetate; Spermidine; Uracil; Vitamin B12; Cl-; Phosphate_HO4P; Adenosine; NH3; Glycerol; Deoxyguanosine; L-Malate; Maltohexaose; fe3; L-Lysine; Fe2+; Inosine; Pb; Mn2+; L-Leucine; L-Isoleucine; L-Methionine; L-Phenylalanine; L-Tryptophan; L-Valine; L-Arginine; L-Asparagine; L-Cysteine; L-Histidine; L-Glutamine; Ornithine; L-Threonine; GLCN; Fumarate.

Boundary reactions, extracellular, leaves the system: L-Alanine; L-Aspartate.

Boundary reactions, cytosol, leaves the system: Biomass; CoA; 5-Methylthioadenosine; Porphobilinogen; fe3; 2-Hydroxyphenylacetate.

Boundary reactions, extracellular, enters the system: Nitrate; D-Mannitol; Glycerol-3-phosphate; D-glucose-6-phosphate; D-fructose-6-phosphate.

Boundary reactions, boundary, leaves the system: tRNA(Lys); tRNA(Ala); tRNA(Leu); tRNA(Phe); tRNA(Gly); tRNA(Cys); tRNA(Ser); tRNA(Arg); tRNA(His); tRNA(Gln); tRNA(Ile); tRNA(Trp); tRNA(Pro); tRNA(Asn); tRNA(Asp); tRNA(Val); tRNA(Thr); tRNA-Glu; tRNA(Met).

Boundary reactions, cytosol, enters the system: 4-Amino-5-phosphomethyl-2-methylpyrimidine.